Citric Acid Cycle in an organism or community that the file does not name
Subsystem of NGO_556_polished (aimeepotter/Gc_GENRE_2022), a genome-scale metabolic model of an organism or community that the file does not name. It holds 9 reactions and 16 genes.
The model file names no subsystems; reactions are grouped by the subsystem or pathway that their identifiers have in BiGG, VMH, KEGG or MetaCyc, so a group may be only a fragment of its pathway.

1. Succinate dehydrogenase, EC 1.3.5.1
   1e-08 Flavin-adenine-dinucleotide-oxidized + Ubiquinone-8 + Succinate -> Fumarate + Ubiquinol-8  (default)
   Genes: NGO0921 and NGO0920 and NGO0923 and NGO0922

2. Fumarase, EC 4.2.1.2
   Fumarate + H2O <-> L-Malate  (default)
   Genes: NGO1029

3. Malate dehydrogenase (ubiquinone 8 as acceptor)
   L-Malate + Ubiquinone-8 -> Oxaloacetate + Ubiquinol-8  (default)
   Genes: NGO1980

4. Citrate synthase, EC 2.3.3.1, 2.3.3.16, 2.3.3.3
   Acetyl-CoA + H2O + Oxaloacetate + 1e-06 Thiamine-diphosphate -> Citrate + Coenzyme-A + H  (default)
   Genes: NGO0918

5. Aconitase (half-reaction A, Citrate hydro-lyase), EC 4.2.1.3
   Citrate <-> cis-Aconitate + H2O  (default)
   Genes: NGO1231

6. Aconitase (half-reaction B, Isocitrate hydro-lyase), EC 4.2.1.3
   cis-Aconitate + H2O <-> Isocitrate  (default)
   Genes: NGO1231

7. Isocitrate dehydrogenase (NADP), EC 1.1.1.42
   Isocitrate + Nicotinamide-adenine-dinucleotide-phosphate <-> 2-Oxoglutarate + CO2 + Nicotinamide-adenine-dinucleotide-phosphate--reduced  (default)
   Genes: NGO1082

8. 2-Oxogluterate dehydrogenase, EC 1.2.1.52, 1.2.4.2, 1.8.1.4
   2-Oxoglutarate + Coenzyme-A + Nicotinamide-adenine-dinucleotide -> CO2 + Nicotinamide-adenine-dinucleotide--reduced + Succinyl-CoA  (default)
   Genes: NGO0915 and NGO0793 and NGO0792 and NGO0917 and NGO0916

9. Succinyl-CoA synthetase (ADP-forming), EC 6.2.1.5
   ATP + Coenzyme-A + Succinate <-> ADP + Phosphate + Succinyl-CoA  (default)
   Genes: NGO0913 and NGO0912

Genes: NGO1231, NGO0915, NGO0793, NGO0792, NGO0917, NGO0916, NGO0918, NGO1029, NGO1082, NGO1980, NGO0921, NGO0920, NGO0923, NGO0922, NGO0913, NGO0912